One subsystem of AGORA2 Enterococcus faecalis D6, a genome-scale metabolic model of Enterococcus faecalis D6, version 2.01: 6 reactions and 8 genes.

reaction | equation | compartment | EC | gene rule | PMID
L-Glutamate 5-Semialdehyde Dehydratase (Spontaneous) | L-Glutamate 5-semialdehyde -> 1-Pyrroline-5-carboxylate + H2O + H+ | cytosol | - | - | -
Glycine Amidinotransferase, Cytosolic | L-arginine + Glycine <-> guanidinoacetic acid + Ornithine | cytosol | 2.1.4.1 | EFLG_RS15665 | -
ornithine carbamoyltransferase | Carbamoyl phosphate + Ornithine <-> L-citrulline + H+ + phosphate | cytosol | 2.1.3.3 | 565650.5.1560_21.peg or 565650.5.1938_21.peg | -
L Citrulline N5 carbamoyldihydrolase | L-citrulline + H2O + 2 H+ -> CO2 + Ammonium + Ornithine | cytosol | - | WP_002367364.1 or WP_002355428.1 or EFLG_RS05925 | -
Ornithine Decarboxylase | H+ + Ornithine -> CO2 + Putrescine | cytosol | 4.1.1.17 | EFLG_RS10595 or WP_002378303.1 | -
Spermidine Synthase | S-Adenosylmethioninamine + Putrescine -> 5-Methylthioadenosine + H+ + Spermidine | cytosol | 2.5.1.16 | - | -

Genes: WP_002367364.1, WP_002355428.1, EFLG_RS05925, EFLG_RS15665, 565650.5.1560_21.peg, 565650.5.1938_21.peg, EFLG_RS10595, WP_002378303.1

Subsystem: Urea cycle